Glutathione metabolism in Acinetobacter baumannii Naval 113
Subsystem of AGORA2 Acinetobacter baumannii Naval 113, a genome-scale metabolic model of Acinetobacter baumannii Naval 113, version 2.01. It holds 7 reactions and 11 genes.

1. (5-Glutamyl)-peptide:amino-acid 5-glutamyltransferase (5GLUP5T1), EC 2.3.2.2
   L-3-Cyanoalanine + L-glutamate + H+ <=> gamma-Glutamyl-beta-cyanoalanine + H2O  (cytosol)
   Genes: ACINNAV113_RS11690
   MetaNetX MNXR74185

2. (5-Glutamyl)-peptide:amino-acid 5-glutamyltransferase (5GLUP5T2), EC 2.3.2.2
   L-3-Cyanoalanine + L-glutamate + 2 H+ => gamma-Glutamyl-3-aminopropiononitrile + CO2 + H2O  (cytosol)
   Genes: ACINNAV113_RS11690
   MetaNetX MNXR79647

3. Alanyl Aminopeptidase (Cys-Gly) (AMPTASECG), EC 3.4.11.1, 3.4.11.2, 3.4.11.23, 3.4.13.-, 3.4.13.18
   L-cysteinylglycine + H2O => L-cysteine + Glycine  (cytosol)
   Genes: (ACINNAV113_RS08355 or ACINNAV113_RS15975) or ACINNAV113_RS21655 or (ACINNAV113_RS19920 or ACINNAV113_RS05390) or ACINNAV113_RS15705
   Rhea 28786; KEGG R00899; MetaNetX MNXR95828

4. Gamma-Glutamylcysteine Synthetase (GLUCYS), EC 6.3.2.2
   ATP + L-cysteine + L-glutamate => ADP + gamma-L-Glutamyl-L-cysteine + H+ + phosphate  (cytosol)
   Genes: ACINNAV113_RS19410
   Rhea 13288; KEGG R00894; MetaNetX MNXR100074

5. Glutathione Synthetase (GTHS), EC 6.3.2.3
   ATP + gamma-L-Glutamyl-L-cysteine + Glycine => ADP + Reduced glutathione + H+ + phosphate  (cytosol)
   Genes: ACINNAV113_RS19265
   Rhea 13560; KEGG R00497; MetaNetX MNXR100450

6. Glutathione Peroxidase (GTHP), EC 1.11.1.9
   2 Reduced glutathione + Hydrogen peroxide => Oxidized glutathione + 2 H2O  (cytosol)
   Genes: ACINNAV113_RS16225 or ACINNAV113_RS07590
   MetaNetX MNXR2828

7. Gamma-glutamyltransferase (GGTA), EC 2.3.2.2
   L-cysteinylglycine + L-glutamate => Reduced glutathione + H2O  (cytosol)
   Genes: ACINNAV113_RS11690
   MetaNetX MNXR31648